Path2Models BMID000000141612: Inositol phosphate metabolism
Organism: Sulfolobus solfataricus (strain ATCC 35092 / DSM 1617 / JCM 11322 / P2)
7 reactions and 7 genes.
The model assigns no subsystems; reactions are grouped by the KEGG pathway of their KEGG reaction, so a group may be only a fragment of its pathway. Arrows are two-way because the pipeline did not curate directions.

1. D-glyceraldehyde-3-phosphate aldose-ketose-isomerase, EC 5.3.1.1
   glycerone phosphate <=> D-glyceraldehyde 3-phosphate  (intracellular)
   Genes: tpiA or MetaCyc_GCH2_2402_MONOMER

2. 1D-myo-inositol-3-phosphate lyase (isomerizing), EC 5.5.1.4
   beta-D-glucose 6-phosphate(2-) <=> 1D-myo-inositol 3-phosphate(2-)  (intracellular)
   Genes: SSO_RS01650 or SSO_RS04425

3. 1D-myo-Inositol 3-phosphate phosphohydrolase, EC 3.1.3.25
   H2O + 1D-myo-inositol 3-phosphate(2-) <=> myo-inositol + phosphate  (intracellular)
   Genes: SSO_RS11750

4. 1D-myo-Inositol 4-phosphate phosphohydrolase, EC 3.1.3.25
   H2O + 1D-myo-inositol 4-phosphate(2-) <=> myo-inositol + phosphate  (intracellular)
   Genes: SSO_RS11750

5. 1D-myo-Inositol 1-phosphate phosphohydrolase, EC 3.1.3.25
   H2O + 1D-myo-inositol 1-phosphate(2-) <=> myo-inositol + phosphate  (intracellular)
   Genes: SSO_RS11750 or MetaCyc_GCH2_2250_MONOMER

6. 3-Oxopropanoate:NAD+ oxidoreductase (decarboxylating, CoA-acetylating), EC 1.2.1.-, 1.2.1.18, 1.2.1.27
   CoA + 3-oxopropanoate + NAD(+) <=> NADH(2-) + CO(2) + acetyl-CoA(4-)  (intracellular)
   Genes: SSO_RS06000

7. 3-Oxopropanoate:NADP+ oxidoreductase (decarboxylating, CoA-acetylating), EC 1.2.1.-, 1.2.1.18
   CO(2) + acetyl-CoA(4-) + NADPH <=> CoA + 3-oxopropanoate + NADP(+)  (intracellular)
   Genes: SSO_RS06000

Genes: tpiA, MetaCyc_GCH2_2402_MONOMER, SSO_RS06000, SSO_RS11750, SSO_RS01650, SSO_RS04425, MetaCyc_GCH2_2250_MONOMER